Glycerophospholipid metabolism in an organism or community that the file does not name
Subsystem of SRR9206028.asm1 (Gibbons-Lab/2021_microbiome_course_data), a genome-scale metabolic model of an organism or community that the file does not name. It holds 107 reactions and 18 genes.
The model file names no subsystems; reactions are grouped by the subsystem or pathway that their identifiers have in BiGG, VMH, KEGG or MetaCyc, so a group may be only a fragment of its pathway.

- 2-Acyl-sn-glycero-3-phosphoethanolamine (n-C14:0) + ATP + Tetradecanoate (n-C14:0) => AMP + Phosphatidylethanolamine (ditetradecanoyl, n-C14:0) + Diphosphate in the cytosol. 2-acyl-glycerophospho-ethanolamine acyltransferase (n-C14:0), encoded by k141_105_89 or k141_110_171 or k141_44_6.
- 2-Acyl-sn-glycero-3-phosphoethanolamine (n-C16:0) + ATP + Hexadecanoate (n-C16:0) => AMP + Phosphatidylethanolamine (dihexadecanoyl, n-C16:0) + Diphosphate in the cytosol. 2-acyl-glycerophospho-ethanolamine acyltransferase (n-C16:0) (EC 2.3.1.40), encoded by k141_105_89 or k141_110_171 or k141_44_6.
- 2-Acyl-sn-glycero-3-phosphoethanolamine (n-C18:0) + ATP + Octadecanoate (n-C18:0) => AMP + Phosphatidylethanolamine (dioctadecanoyl, n-C18:0) + Diphosphate in the cytosol. 2-acyl-glycerophospho-ethanolamine acyltransferase (n-C18:0) (EC 2.3.1.40), encoded by k141_105_89 or k141_110_171 or k141_44_6.
- 2-Acyl-sn-glycero-3-phosphoethanolamine (n-C18:1) + ATP + Octadecenoate (n-C18:1) => AMP + Phosphatidylethanolamine (dioctadec-11-enoyl, n-C18:1) + Diphosphate in the cytosol. 2-acyl-glycerophospho-ethanolamine acyltransferase (n-C18:1), encoded by k141_105_89 or k141_110_171 or k141_44_6.
- 2-Acyl-sn-glycero-3-phosphoglycerol (n-C16:0) + ATP + Hexadecanoate (n-C16:0) => AMP + Phosphatidylglycerol (dihexadecanoyl, n-C16:0) + Diphosphate in the cytosol. 2-acyl-glycerophospho-glycerol acyltransferase (n-C16:0), encoded by k141_105_89 or k141_110_171 or k141_44_6.
- 2 Phosphatidylglycerol (dihexadecanoyl, n-C16:0) <=> Cardiolipin (tetrahexadecanoyl, n-C16:0) + Glycerol in the cytosol. Cardiolipin synthase (n-C16:0), encoded by k141_66_148.
- CDP-1,2-dihexadecanoylglycerol + Phosphatidylglycerol (dihexadecanoyl, n-C16:0) <=> Cardiolipin (tetrahexadecanoyl, n-C16:0) + CMP + H+ in the cytosol. CLS, no gene assigned.
- 2-Acyl-sn-glycero-3-phosphoglycerol (n-C18:1) + ATP + Octadecenoate (n-C18:1) => AMP + Phosphatidylglycerol (dioctadec-11-enoyl, n-C18:1) + Diphosphate in the cytosol. 2-acyl-glycerophospho-glycerol acyltransferase (n-C18:1), encoded by k141_105_89 or k141_110_171 or k141_44_6.
- Dodecanoyl-ACP (n-C12:0ACP) + H+ + Phosphate => Acyl carrier protein + Dodecanoly-phosphate (n-C12:0) in the cytosol. Acyl-(acyl carrier protein):phosphate acyltransferase (C12:0), encoded by k141_115_11.
- Dodecanoly-phosphate (n-C12:0) + Glycerol 3-phosphate => 1-dodecanoyl-sn-glycerol 3-phosphate + H+ + Phosphate in the cytosol. Acyl-phosphate:glycerol-3-phosphate acyltransferase (C12:0), no gene assigned.
- 1-dodecanoyl-sn-glycerol 3-phosphate + Dodecanoyl-ACP (n-C12:0ACP) => Acyl carrier protein + 1,2-didodecanoyl-sn-glycerol 3-phosphate in the cytosol. 1-tetradecanoyl-sn-glycerol 3-phosphate O-acyltransferase (n-C12:0) (EC 2.3.1.51), encoded by k141_60_56.
- CTP + H+ + 1,2-didodecanoyl-sn-glycerol 3-phosphate => CDP-1,2-didodecanoylglycerol + Diphosphate in the cytosol. CDP-diacylglycerol synthetase (n-C12:0) (EC 2.7.7.41), encoded by k141_66_121 or k141_95_78.
- CDP-1,2-didodecanoylglycerol + Glycerol 3-phosphate => CMP + H+ + Phosphatidylglycerophosphate (didodecanoyl, n-C12:0) in the cytosol. Phosphatidylglycerol synthase (n-C12:0) (EC 2.7.8.5), no gene assigned.
- H2O + Phosphatidylglycerophosphate (didodecanoyl, n-C12:0) => Phosphatidylglycerol (didodecanoyl, n-C12:0) + Phosphate in the cytosol. Phosphatidylglycerol phosphate phosphatase (n-C14:0) (EC 3.1.3.27), encoded by k141_27_38.
- CDP-1,2-didodecanoylglycerol + L-Serine => CMP + H+ + Phosphatidylserine (didodecanoyl, n-C12:0) in the cytosol. Phosphatidylserine syntase (n-C12:0) (EC 2.7.8.8), encoded by k141_110_107.
- H+ + Phosphatidylserine (didodecanoyl, n-C12:0) => CO2 + Phosphatidylethanolamine (didodecanoyl, n-C12:0) in the cytosol. Phosphatidylserine decarboxylase (n-C12:0) (EC 4.1.1.65), encoded by k141_110_108.
- H+ + Phosphate + Cis-tetradec-7-enoyl-[acyl-carrier protein] (n-C14:1) => Acyl carrier protein + Tetradecanoyl-phosphate (n-C14:1) in the cytosol. Acyl-(acyl carrier protein):phosphate acyltransferase (C14:1), encoded by k141_115_11.
- H2O + Tetradecanoyl-phosphate (n-C14:1) => 2 H+ + Phosphate + Tetradecenoate (n-C14:1) in the cytosol. Acylphosphatase (C14:1), no gene assigned.
- 2-Acyl-sn-glycero-3-phosphoethanolamine (n-C14:1) + ATP + Tetradecenoate (n-C14:1) => AMP + Phosphatidylethanolamine (ditetradec-7-enoyl, n-C14:1) + Diphosphate in the cytosol. 2-acyl-glycerophospho-ethanolamine acyltransferase (n-C14:1), encoded by k141_105_89 or k141_110_171 or k141_44_6.
- 2-Acyl-sn-glycero-3-phosphoglycerol (n-C14:1) + ATP + Tetradecenoate (n-C14:1) => AMP + Phosphatidylglycerol (ditetradec-7-enoyl, n-C14:1) + Diphosphate in the cytosol. 2-acyl-glycerophospho-glycerol acyltransferase (n-C14:1), encoded by k141_105_89 or k141_110_171 or k141_44_6.
- H+ + Cis-hexadec-9-enoyl-[acyl-carrier protein] (n-C16:1) + Phosphate => Acyl carrier protein + Hexadecanoyl-phosphate (n-C16:1) in the cytosol. Acyl-(acyl carrier protein):phosphate acyltransferase (C16:1), encoded by k141_115_11.
- H2O + Hexadecanoyl-phosphate (n-C16:1) => 2 H+ + Hexadecenoate (n-C16:1) + Phosphate in the cytosol. Acylphosphatase (C16:1), no gene assigned.
- 2-Acyl-sn-glycero-3-phosphoethanolamine (n-C16:1) + ATP + Hexadecenoate (n-C16:1) => AMP + Phosphatidylethanolamine (dihexadec-9enoyl, n-C16:1) + Diphosphate in the cytosol. 2-acyl-glycerophospho-ethanolamine acyltransferase (n-C16:1), encoded by k141_105_89 or k141_110_171 or k141_44_6.
- 2-Acyl-sn-glycero-3-phosphoglycerol (n-C16:1) + ATP + Hexadecenoate (n-C16:1) => AMP + Phosphatidylglycerol (dihexadec-9-enoyl, n-C16:1) + Diphosphate in the cytosol. 2-acyl-glycerophospho-glycerol acyltransferase (n-C16:1), encoded by k141_105_89 or k141_110_171 or k141_44_6.
- 1,2-Diacyl-sn-glycerol (didodecanoyl, n-C12:0) + ATP => ADP + H+ + 1,2-didodecanoyl-sn-glycerol 3-phosphate in the cytosol. Diacylglycerol kinase (n-C12:0), no gene assigned.
- 1,2-Diacyl-sn-glycerol (ditetradecanoyl, n-C14:0) + ATP => ADP + H+ + 1,2-ditetradecanoyl-sn-glycerol 3-phosphate in the cytosol. Diacylglycerol kinase (n-C14:0), no gene assigned.
- CTP + H+ + 1,2-ditetradecanoyl-sn-glycerol 3-phosphate => CDP-1,2-ditetradecanoylglycerol + Diphosphate in the cytosol. CDP-diacylglycerol synthetase (n-C14:0) (EC 2.7.7.41), encoded by k141_66_121 or k141_95_78.
- CDP-1,2-ditetradecanoylglycerol + Glycerol 3-phosphate => CMP + H+ + Phosphatidylglycerophosphate (ditetradecanoyl, n-C14:0) in the cytosol. Phosphatidylglycerol synthase (n-C14:0), no gene assigned.
- H2O + Phosphatidylglycerophosphate (ditetradecanoyl, n-C14:0) => Phosphatidylglycerol (ditetradecanoyl, n-C14:0) + Phosphate in the cytosol. Phosphatidylglycerol phosphate phosphatase (n-C14:0), encoded by k141_27_38.
- 1,2-Diacyl-sn-glycerol (ditetradec-7-enoyl, n-C14:1) + ATP => ADP + H+ + 1,2-ditetradec-7-enoyl-sn-glycerol 3-phosphate in the cytosol. Diacylglycerol kinase (n-C14:1), no gene assigned.
- CTP + H+ + 1,2-ditetradec-7-enoyl-sn-glycerol 3-phosphate => CDP-1,2-ditetradec-7-enoylglycerol + Diphosphate in the cytosol. CDP-diacylglycerol synthetase (n-C14:1) (EC 2.7.7.41), encoded by k141_66_121 or k141_95_78.
- CDP-1,2-ditetradec-7-enoylglycerol + Glycerol 3-phosphate => CMP + H+ + Phosphatidylglycerophosphate (ditetradec-7-enoyl, n-C14:1) in the cytosol. Phosphatidylglycerol synthase (n-C14:1), no gene assigned.
- H2O + Phosphatidylglycerophosphate (ditetradec-7-enoyl, n-C14:1) => Phosphatidylglycerol (ditetradec-7-enoyl, n-C14:1) + Phosphate in the cytosol. Phosphatidylglycerol phosphate phosphatase (n-C14:1), encoded by k141_27_38.
- CDP-1,2-ditetradec-7-enoylglycerol + L-Serine => CMP + H+ + Phosphatidylserine (ditetradec-7-enoyl, n-C14:1) in the cytosol. Phosphatidylserine syntase (n-C14:1), encoded by k141_110_107.
- H+ + Phosphatidylserine (ditetradec-7-enoyl, n-C14:1) => CO2 + Phosphatidylethanolamine (ditetradec-7-enoyl, n-C14:1) in the cytosol. Phosphatidylserine decarboxylase (n-C14:1), encoded by k141_110_108.
- 1,2-Diacyl-sn-glycerol (dihexadecanoyl, n-C16:0) + ATP => ADP + H+ + 1,2-dihexadecanoyl-sn-glycerol 3-phosphate in the cytosol. Diacylglycerol kinase (n-C16:0) (EC 2.7.1.107), no gene assigned.
- CTP + H+ + 1,2-dihexadecanoyl-sn-glycerol 3-phosphate => CDP-1,2-dihexadecanoylglycerol + Diphosphate in the cytosol. CDP-diacylglycerol synthetase (n-C16:0) (EC 2.7.7.41), encoded by k141_66_121 or k141_95_78.
- CDP-1,2-dihexadecanoylglycerol + Glycerol 3-phosphate => CMP + H+ + Phosphatidylglycerophosphate (dihexadecanoyl, n-C16:0) in the cytosol. Phosphatidylglycerol synthase (n-C16:0) (EC 2.7.8.5), encoded by k141_27_36.
- H2O + Phosphatidylglycerophosphate (dihexadecanoyl, n-C16:0) => Phosphatidylglycerol (dihexadecanoyl, n-C16:0) + Phosphate in the cytosol. Phosphatidylglycerol phosphate phosphatase (n-C16:0) (EC 3.1.3.27), encoded by k141_27_38.
- 1,2-Diacyl-sn-glycerol (dihexadec-9-enoyl, n-C16:1) + ATP => ADP + H+ + 1,2-dihexadec-9-enoyl-sn-glycerol 3-phosphate in the cytosol. Diacylglycerol kinase (n-C16:1), no gene assigned.
- CTP + H+ + 1,2-dihexadec-9-enoyl-sn-glycerol 3-phosphate => CDP-1,2-dihexadec-9-enoylglycerol + Diphosphate in the cytosol. CDP-diacylglycerol synthetase (n-C16:1) (EC 2.7.7.41), encoded by k141_66_121 or k141_95_78.
- CDP-1,2-dihexadec-9-enoylglycerol + Glycerol 3-phosphate => CMP + H+ + Phosphatidylglycerophosphate (dihexadec-9-enoyl, n-C16:1) in the cytosol. Phosphatidylglycerol synthase (n-C16:1) (EC 2.7.8.5), no gene assigned.
- H2O + Phosphatidylglycerophosphate (dihexadec-9-enoyl, n-C16:1) => Phosphatidylglycerol (dihexadec-9-enoyl, n-C16:1) + Phosphate in the cytosol. Phosphatidylglycerol phosphate phosphatase (n-C16:1) (EC 3.1.3.27), encoded by k141_27_38.
- CDP-1,2-dihexadec-9-enoylglycerol + L-Serine => CMP + H+ + Phosphatidylserine (dihexadec-9-enoyl, n-C16:1) in the cytosol. Phosphatidylserine syntase (n-C16:1) (EC 2.7.8.8), encoded by k141_110_107.
- H+ + Phosphatidylserine (dihexadec-9-enoyl, n-C16:1) => CO2 + Phosphatidylethanolamine (dihexadec-9enoyl, n-C16:1) in the cytosol. Phosphatidylserine decarboxylase (n-C16:1) (EC 4.1.1.65), encoded by k141_110_108.
- 1,2-Diacyl-sn-glycerol (dioctadecanoyl, n-C18:0) + ATP => ADP + H+ + 1,2-dioctadecanoyl-sn-glycerol 3-phosphate in the cytosol. Diacylglycerol kinase (n-C18:0), no gene assigned.
- CTP + H+ + 1,2-dioctadecanoyl-sn-glycerol 3-phosphate => CDP-1,2-dioctadecanoylglycerol + Diphosphate in the cytosol. CDP-diacylglycerol synthetase (n-C18:0) (EC 2.7.7.41), encoded by k141_66_121 or k141_95_78.
- CDP-1,2-dioctadecanoylglycerol + Glycerol 3-phosphate => CMP + H+ + Phosphatidylglycerophosphate (dioctadecanoyl, n-C18:0) in the cytosol. Phosphatidylglycerol synthase (n-C18:0) (EC 2.7.8.5), no gene assigned.
- H2O + Phosphatidylglycerophosphate (dioctadecanoyl, n-C18:0) => Phosphatidylglycerol (dioctadecanoyl, n-C18:0) + Phosphate in the cytosol. Phosphatidylglycerol phosphate phosphatase (n-C18:0) (EC 3.1.3.27), encoded by k141_27_38.
- 1,2-Diacyl-sn-glycerol (dioctadec-11-enoyl, n-C18:1) + ATP => ADP + H+ + 1,2-dioctadec-11-enoyl-sn-glycerol 3-phosphate in the cytosol. Diacylglycerol kinase (n-C18:1), no gene assigned.
- CTP + H+ + 1,2-dioctadec-11-enoyl-sn-glycerol 3-phosphate => CDP-1,2-dioctadec-11-enoylglycerol + Diphosphate in the cytosol. CDP-diacylglycerol synthetase (n-C18:1) (EC 2.7.7.41), encoded by k141_66_121 or k141_95_78.
- CDP-1,2-dioctadec-11-enoylglycerol + Glycerol 3-phosphate => CMP + H+ + Phosphatidylglycerophosphate (dioctadec-11-enoyl, n-C18:1) in the cytosol. Phosphatidylglycerol synthase (n-C18:1) (EC 2.7.8.5), no gene assigned.
- H2O + Phosphatidylglycerophosphate (dioctadec-11-enoyl, n-C18:1) => Phosphatidylglycerol (dioctadec-11-enoyl, n-C18:1) + Phosphate in the cytosol. Phosphatidylglycerol phosphate phosphatase (n-C18:1) (EC 3.1.3.27), encoded by k141_27_38.
- 2-Acyl-sn-glycero-3-phosphoethanolamine (n-C12:0) + H2O => Dodecanoate (n-C12:0) + Sn-Glycero-3-phosphoethanolamine + H+ in the cytosol. Lysophospholipase L2 (2-acylglycerophosphoethanolamine, n-C12:0), no gene assigned.
- 2-Acyl-sn-glycero-3-phosphoethanolamine (n-C12:0) + ATP + Dodecanoate (n-C12:0) => AMP + Phosphatidylethanolamine (didodecanoyl, n-C12:0) + Diphosphate in the cytosol. 2-acyl-glycerophospho-ethanolamine acyltransferase (n-C12:0), encoded by k141_105_89 or k141_110_171 or k141_44_6.
- 2-Acyl-sn-glycero-3-phosphoglycerol (n-C12:0) + ATP + Dodecanoate (n-C12:0) => AMP + Phosphatidylglycerol (didodecanoyl, n-C12:0) + Diphosphate in the cytosol. 2-acyl-glycerophospho-glycerol acyltransferase (n-C12:0), encoded by k141_105_89 or k141_110_171 or k141_44_6.
- Sn-Glycero-3-phosphoethanolamine + H2O => Ethanolamine + Glycerol 3-phosphate + H+ in the cytosol. Glycerophosphodiester phosphodiesterase (Glycerophosphoethanolamine) (EC 3.1.4.2, 3.1.4.46), encoded by k141_115_202 or k141_35_20 or k141_60_22.
- Dodecanoyl-ACP (n-C12:0ACP) + Glycerol 3-phosphate => 1-dodecanoyl-sn-glycerol 3-phosphate + Acyl carrier protein in the cytosol. Glycerol-3-phosphate acyltransferase (C12:0) (EC 2.3.1.15), encoded by k141_115_11.
- Glycerol 3-phosphate + Cis-tetradec-7-enoyl-[acyl-carrier protein] (n-C14:1) => 1-tetradec-7-enoyl-sn-glycerol 3-phosphate + Acyl carrier protein in the cytosol. Glycerol-3-phosphate acyltransferase (C14:1) (EC 2.3.1.15), encoded by k141_115_11.
- 1-tetradec-7-enoyl-sn-glycerol 3-phosphate + Cis-tetradec-7-enoyl-[acyl-carrier protein] (n-C14:1) => Acyl carrier protein + 1,2-ditetradec-7-enoyl-sn-glycerol 3-phosphate in the cytosol. 1-tetradec-7-enoyl-sn-glycerol 3-phosphate O-acyltransferase (n-C14:1) (EC 2.3.1.51), encoded by k141_60_56.
- Glycerol 3-phosphate + Cis-hexadec-9-enoyl-[acyl-carrier protein] (n-C16:1) => 1-hexadec-9-enoyl-sn-glycerol 3-phosphate + Acyl carrier protein in the cytosol. Glycerol-3-phosphate acyltransferase (C16:1) (EC 2.3.1.15), encoded by k141_115_11.
- 1-hexadec-9-enoyl-sn-glycerol 3-phosphate + Cis-hexadec-9-enoyl-[acyl-carrier protein] (n-C16:1) => Acyl carrier protein + 1,2-dihexadec-9-enoyl-sn-glycerol 3-phosphate in the cytosol. 1-hexadec-7-enoyl-sn-glycerol 3-phosphate O-acyltransferase (n-C16:1) (EC 2.3.1.51), encoded by k141_60_56.
- Dihydroxyacetone phosphate + H+ + NADH <=> Glycerol 3-phosphate + NAD+ in the cytosol. Glycerol 3 phosphate dehydrogenase  NAD (EC 1.1.1.8, 1.1.1.94), encoded by k141_110_283.
- Glycerol 3-phosphate + Menaquinone 7 => Dihydroxyacetone phosphate + Menaquinol 7 in the cytosol. Glycerol 3 phosphate dehydrogenase  menaquinone 7, encoded by k141_115_317.
- 2-Acyl-sn-glycero-3-phosphoethanolamine (n-C14:1) + H2O => Sn-Glycero-3-phosphoethanolamine + H+ + Tetradecenoate (n-C14:1) in the cytosol. Lysophospholipase L2 (2-acylglycerophosphoethanolamine, n-C14:1), no gene assigned.
- 2-Acyl-sn-glycero-3-phosphoethanolamine (n-C16:1) + H2O => Sn-Glycero-3-phosphoethanolamine + H+ + Hexadecenoate (n-C16:1) in the cytosol. Lysophospholipase L2 (2-acylglycerophosphoethanolamine, n-C16:1), no gene assigned.
- 2-Acyl-sn-glycero-3-phosphoglycerol (n-C12:0) + H2O => Dodecanoate (n-C12:0) + Glycerophosphoglycerol + H+ in the cytosol. Lysophospholipase L2 (2-acylglycerophosphoglycerol, n-C12:0), no gene assigned.
- Glycerophosphoglycerol + H2O => Glycerol 3-phosphate + Glycerol + H+ in the cytosol. Glycerophosphodiester phosphodiesterase (Glycerophosphoglycerol) (EC 3.1.4.46), encoded by k141_115_202 or k141_35_20.
- H2O + Phosphatidylglycerophosphate (didodecanoyl, n-C12:0) => Phosphatidylglycerol (didodecanoyl, n-C12:0) + Phosphate in the periplasm. Phosphatidylglycerol phosphate phosphatase (periplasm, n-C14:0) (EC 3.1.3.27), encoded by k141_27_38.
- 2 Phosphatidylglycerol (didodecanoyl, n-C12:0) <=> Cardiolipin (tetradodecanoyl, n-C12:0) + Glycerol in the periplasm. Cardiolipin synthase (periplasmic, n-C12:0), encoded by k141_48_104 or k141_66_148.
- Cardiolipin (tetradodecanoyl, n-C12:0) + H2O => H+ + 1,2-didodecanoyl-sn-glycerol 3-phosphate + Phosphatidylglycerol (didodecanoyl, n-C12:0) in the periplasm. Cardiolipin hydrolase (periplasm, n-C12:0), no gene assigned.
- H2O + 1,2-didodecanoyl-sn-glycerol 3-phosphate => 1,2-Diacyl-sn-glycerol (didodecanoyl, n-C12:0) + Phosphate in the periplasm. Phosphatidate phosphatase (periplasmic, n-C12:0), no gene assigned.
- H2O + Phosphatidylglycerol (didodecanoyl, n-C12:0) => 2-Acyl-sn-glycero-3-phosphoglycerol (n-C12:0) + Dodecanoate (n-C12:0) + H+ in the periplasm. Phospholipase A1 (phosphatidylglycerol, n-C12:0) (periplasm), no gene assigned.
- 2 Phosphatidylglycerol (ditetradecanoyl, n-C14:0) <=> Cardiolipin (tetratetradecanoyl, n-C14:0) + Glycerol in the periplasm. Cardiolipin synthase (periplasmic, n-C14:0), encoded by k141_48_104 or k141_66_148.
- Cardiolipin (tetratetradecanoyl, n-C14:0) + H2O => H+ + 1,2-ditetradecanoyl-sn-glycerol 3-phosphate + Phosphatidylglycerol (ditetradecanoyl, n-C14:0) in the periplasm. Cardiolipin hydrolase (periplasm, n-C14:0), no gene assigned.
- H2O + 1,2-ditetradecanoyl-sn-glycerol 3-phosphate => 1,2-Diacyl-sn-glycerol (ditetradecanoyl, n-C14:0) + Phosphate in the periplasm. Phosphatidate phosphatase (periplasmic, n-C14:0), no gene assigned.
- 2 Phosphatidylglycerol (ditetradec-7-enoyl, n-C14:1) <=> Cardiolipin (tetratetradec-7-enoyl, n-C14:1) + Glycerol in the periplasm. Cardiolipin synthase (periplasmic, n-C14:1), encoded by k141_48_104 or k141_66_148.
- Cardiolipin (tetratetradec-7-enoyl, n-C14:1) + H2O => H+ + 1,2-ditetradec-7-enoyl-sn-glycerol 3-phosphate + Phosphatidylglycerol (ditetradec-7-enoyl, n-C14:1) in the periplasm. Cardiolipin hydrolase (periplasm, n-C14:1), no gene assigned.
- H2O + 1,2-ditetradec-7-enoyl-sn-glycerol 3-phosphate => 1,2-Diacyl-sn-glycerol (ditetradec-7-enoyl, n-C14:1) + Phosphate in the periplasm. Phosphatidate phosphatase (periplasmic, n-C14:1), no gene assigned.
- H2O + Phosphatidylglycerol (ditetradec-7-enoyl, n-C14:1) => 2-Acyl-sn-glycero-3-phosphoglycerol (n-C14:1) + H+ + Tetradecenoate (n-C14:1) in the periplasm. Phospholipase A1 (phosphatidylglycerol, n-C14:1) (periplasm), no gene assigned.
- 2 Phosphatidylglycerol (dihexadecanoyl, n-C16:0) <=> Cardiolipin (tetrahexadecanoyl, n-C16:0) + Glycerol in the periplasm. Cardiolipin synthase (periplasmic, n-C16:0), encoded by k141_48_104 or k141_66_148.
- Cardiolipin (tetrahexadecanoyl, n-C16:0) + H2O => H+ + 1,2-dihexadecanoyl-sn-glycerol 3-phosphate + Phosphatidylglycerol (dihexadecanoyl, n-C16:0) in the periplasm. Cardiolipin hydrolase (periplasm, n-C16:0), no gene assigned.
- H2O + 1,2-dihexadecanoyl-sn-glycerol 3-phosphate => 1,2-Diacyl-sn-glycerol (dihexadecanoyl, n-C16:0) + Phosphate in the periplasm. Phosphatidate phosphatase (periplasmic, n-C16:0) (EC 3.1.3.4), no gene assigned.
- H2O + Phosphatidylglycerol (dihexadecanoyl, n-C16:0) => 2-Acyl-sn-glycero-3-phosphoglycerol (n-C16:0) + H+ + Hexadecanoate (n-C16:0) in the periplasm. Phospholipase A1 (phosphatidylglycerol, n-C16:0) (periplasm), no gene assigned.
- 2 Phosphatidylglycerol (dihexadec-9-enoyl, n-C16:1) <=> Cardiolipin (tetrahexadec-9-enoyl, n-C16:1) + Glycerol in the periplasm. Cardiolipin synthase (periplasmic, n-C16:1), encoded by k141_48_104 or k141_66_148.
- Cardiolipin (tetrahexadec-9-enoyl, n-C16:1) + H2O => H+ + 1,2-dihexadec-9-enoyl-sn-glycerol 3-phosphate + Phosphatidylglycerol (dihexadec-9-enoyl, n-C16:1) in the periplasm. Cardiolipin hydrolase (periplasm, n-C16:1), no gene assigned.
- H2O + 1,2-dihexadec-9-enoyl-sn-glycerol 3-phosphate => 1,2-Diacyl-sn-glycerol (dihexadec-9-enoyl, n-C16:1) + Phosphate in the periplasm. Phosphatidate phosphatase (periplasmic, n-C16:1), no gene assigned.
- H2O + Phosphatidylglycerol (dihexadec-9-enoyl, n-C16:1) => 2-Acyl-sn-glycero-3-phosphoglycerol (n-C16:1) + H+ + Hexadecenoate (n-C16:1) in the periplasm. Phospholipase A1 (phosphatidylglycerol, n-C16:1) (periplasm), no gene assigned.
- 2 Phosphatidylglycerol (dioctadecanoyl, n-C18:0) <=> Cardiolipin (tetraoctadecanoyl, n-C18:0) + Glycerol in the periplasm. Cardiolipin synthase (periplasmic, n-C18:0), encoded by k141_48_104 or k141_66_148.
- Cardiolipin (tetraoctadecanoyl, n-C18:0) + H2O => H+ + 1,2-dioctadecanoyl-sn-glycerol 3-phosphate + Phosphatidylglycerol (dioctadecanoyl, n-C18:0) in the periplasm. Cardiolipin hydrolase (periplasm, n-C18:0), no gene assigned.
- H2O + 1,2-dioctadecanoyl-sn-glycerol 3-phosphate => 1,2-Diacyl-sn-glycerol (dioctadecanoyl, n-C18:0) + Phosphate in the periplasm. Phosphatidate phosphatase (periplasmic, n-C18:0), no gene assigned.
- 2 Phosphatidylglycerol (dioctadec-11-enoyl, n-C18:1) <=> Cardiolipin (tetraoctadec-11-enoyl, n-C18:1) + Glycerol in the periplasm. Cardiolipin synthase (periplasmic, n-C18:1), encoded by k141_48_104 or k141_66_148.
- Cardiolipin (tetraoctadec-11-enoyl, n-C18:1) + H2O => H+ + 1,2-dioctadec-11-enoyl-sn-glycerol 3-phosphate + Phosphatidylglycerol (dioctadec-11-enoyl, n-C18:1) in the periplasm. Cardiolipin hydrolase (periplasm, n-C18:1), no gene assigned.
- H2O + 1,2-dioctadec-11-enoyl-sn-glycerol 3-phosphate => 1,2-Diacyl-sn-glycerol (dioctadec-11-enoyl, n-C18:1) + Phosphate in the periplasm. Phosphatidate phosphatase (periplasmic, n-C18:1), no gene assigned.
- H2O + Phosphatidylglycerol (dioctadec-11-enoyl, n-C18:1) => 2-Acyl-sn-glycero-3-phosphoglycerol (n-C18:1) + H+ + Octadecenoate (n-C18:1) in the periplasm. Phospholipase A1 (phosphatidylglycerol, n-C18:1) (periplasm), no gene assigned.
- H2O + Phosphatidylglycerophosphate (ditetradecanoyl, n-C14:0) => Phosphatidylglycerol (ditetradecanoyl, n-C14:0) + Phosphate in the periplasm. Phosphatidylglycerol phosphate phosphatase (periplasm, n-C14:0), encoded by k141_27_38.
- H2O + Phosphatidylglycerophosphate (ditetradec-7-enoyl, n-C14:1) => Phosphatidylglycerol (ditetradec-7-enoyl, n-C14:1) + Phosphate in the periplasm. Phosphatidylglycerol phosphate phosphatase (periplasm, n-C14:1), encoded by k141_27_38.
- H2O + Phosphatidylglycerophosphate (dihexadecanoyl, n-C16:0) => Phosphatidylglycerol (dihexadecanoyl, n-C16:0) + Phosphate in the periplasm. Phosphatidylglycerol phosphate phosphatase (periplasm, n-C16:0) (EC 3.1.3.27), encoded by k141_27_38.
- H2O + Phosphatidylglycerophosphate (dihexadec-9-enoyl, n-C16:1) => Phosphatidylglycerol (dihexadec-9-enoyl, n-C16:1) + Phosphate in the periplasm. Phosphatidylglycerol phosphate phosphatase (periplasm, n-C16:1) (EC 3.1.3.27), encoded by k141_27_38.
- H2O + Phosphatidylglycerophosphate (dioctadecanoyl, n-C18:0) => Phosphatidylglycerol (dioctadecanoyl, n-C18:0) + Phosphate in the periplasm. Phosphatidylglycerol phosphate phosphatase (periplasm, n-C18:0) (EC 3.1.3.27), encoded by k141_27_38.
- H2O + Phosphatidylglycerophosphate (dioctadec-11-enoyl, n-C18:1) => Phosphatidylglycerol (dioctadec-11-enoyl, n-C18:1) + Phosphate in the periplasm. Phosphatidylglycerol phosphate phosphatase (periplasm, n-C18:1) (EC 3.1.3.27), encoded by k141_27_38.
- H2O + Phosphatidylethanolamine (didodecanoyl, n-C12:0) => 2-Acyl-sn-glycero-3-phosphoethanolamine (n-C12:0) + Dodecanoate (n-C12:0) + H+ in the periplasm. Phospholipase A1 (phosphatidylethanolamine, n-C12:0) (periplasm), no gene assigned.
- H2O + Phosphatidylethanolamine (ditetradecanoyl, n-C14:0) => 2-Acyl-sn-glycero-3-phosphoethanolamine (n-C14:0) + H+ + Tetradecanoate (n-C14:0) in the periplasm. Phospholipase A1 (phosphatidylethanolamine, n-C14:0) (periplasm), no gene assigned.
- H2O + Phosphatidylethanolamine (ditetradec-7-enoyl, n-C14:1) => 2-Acyl-sn-glycero-3-phosphoethanolamine (n-C14:1) + H+ + Tetradecenoate (n-C14:1) in the periplasm. Phospholipase A1 (phosphatidylethanolamine, n-C14:1) (periplasm), no gene assigned.
- H2O + Phosphatidylethanolamine (dihexadec-9enoyl, n-C16:1) => 2-Acyl-sn-glycero-3-phosphoethanolamine (n-C16:1) + H+ + Hexadecenoate (n-C16:1) in the periplasm. Phospholipase A1 (phosphatidylethanolamine, n-C16:1) (periplasm), no gene assigned.
- H2O + Phosphatidylethanolamine (dioctadecanoyl, n-C18:0) => 2-Acyl-sn-glycero-3-phosphoethanolamine (n-C18:0) + H+ + Octadecanoate (n-C18:0) in the periplasm. Phospholipase A1 (phosphatidylethanolamine, n-C18:0) (periplasm) (EC 3.1.1.32), no gene assigned.
- H2O + Phosphatidylethanolamine (dioctadec-11-enoyl, n-C18:1) => 2-Acyl-sn-glycero-3-phosphoethanolamine (n-C18:1) + H+ + Octadecenoate (n-C18:1) in the periplasm. Phospholipase A1 (phosphatidylethanolamine, n-C18:1) (periplasm), no gene assigned.